Biosynthesis of nucleotide sugars - Xanthomonas medicagonis
KEGG pathway xmd01250
Organism: Xanthomonas medicagonis (Prokaryotes > Bacteria > other Gammaproteobacteria > Xanthomonas)
Projected from a reference pathway through KEGG orthologs, so not all of it need apply to this organism.
Only part of this genome's gene assignments is listed here.
Class: Pathway map

[UDP-MurNAc biosynthesis, Fru-6P => UDP-MurNAc (module M00995, complete in this genome)]
Step 1: D-Fructose 6-phosphate => D-Glucosamine 6-phosphate. L-Glutamine + D-Fructose 6-phosphate <=> L-Glutamate + D-Glucosamine 6-phosphate (R00768, EC 2.6.1.16). Catalysed by glutamine---fructose-6-phosphate transaminase (isomerizing): AB3X07_04345, glmS (AB3X07_19565).
Step 2: D-Glucosamine 6-phosphate => alpha-D-Glucosamine 1-phosphate. alpha-D-Glucosamine 1-phosphate <=> D-Glucosamine 6-phosphate (R02060, EC 5.4.2.10). Catalysed by phosphoglucosamine mutase: glmM (AB3X07_14980).
Step 3: alpha-D-Glucosamine 1-phosphate => N-Acetyl-alpha-D-glucosamine 1-phosphate. Acetyl-CoA + alpha-D-Glucosamine 1-phosphate <=> CoA + N-Acetyl-alpha-D-glucosamine 1-phosphate (R05332, EC 2.3.1.157). Catalysed by bifunctional UDP-N-acetylglucosamine pyrophosphorylase / glucosamine-1-phosphate N-acetyltransferase: glmU (AB3X07_19630).
Step 4: N-Acetyl-alpha-D-glucosamine 1-phosphate => UDP-N-acetyl-alpha-D-glucosamine. UTP + N-Acetyl-alpha-D-glucosamine 1-phosphate <=> Diphosphate + UDP-N-acetyl-alpha-D-glucosamine (R00416, EC 2.7.7.23). Catalysed by bifunctional UDP-N-acetylglucosamine pyrophosphorylase / glucosamine-1-phosphate N-acetyltransferase: glmU.
Step 5: UDP-N-acetyl-alpha-D-glucosamine => UDP-N-acetyl-3-(1-carboxyvinyl)-D-glucosamine. Phosphoenolpyruvate + UDP-N-acetyl-alpha-D-glucosamine <=> UDP-N-acetyl-3-(1-carboxyvinyl)-D-glucosamine + Orthophosphate (R00660, EC 2.5.1.7). Catalysed by UDP-N-acetylglucosamine 1-carboxyvinyltransferase: murA (AB3X07_07545).
Step 6: UDP-N-acetyl-3-(1-carboxyvinyl)-D-glucosamine => UDP-N-acetylmuramate. UDP-N-acetylmuramate + NAD+ <=> UDP-N-acetyl-3-(1-carboxyvinyl)-D-glucosamine + NADH + H+ (R03191, EC 1.3.1.98). Catalysed by UDP-N-acetylmuramate dehydrogenase: murB (AB3X07_12300). Alternatively: UDP-N-acetylmuramate + NADP+ <=> UDP-N-acetyl-3-(1-carboxyvinyl)-D-glucosamine + NADPH + H+ (R03192, EC 1.3.1.98). Catalysed by UDP-N-acetylmuramate dehydrogenase: murB.

[CMP-KDO biosynthesis, ribulose-5P => CMP-KDO (module M00063, complete in this genome)]
Step 1: D-Ribulose 5-phosphate => D-Arabinose 5-phosphate. D-Arabinose 5-phosphate <=> D-Ribulose 5-phosphate (R01530, EC 5.3.1.13). Catalysed by arabinose-5-phosphate isomerase: AB3X07_07535.
Step 2: D-Arabinose 5-phosphate => 3-Deoxy-D-manno-octulosonate 8-phosphate. 3-Deoxy-D-manno-octulosonate 8-phosphate + Orthophosphate <=> Phosphoenolpyruvate + D-Arabinose 5-phosphate + H2O (R03254, EC 2.5.1.55). Catalysed by 2-dehydro-3-deoxyphosphooctonate aldolase (KDO 8-P synthase): kdsA (AB3X07_12705).
Step 3: 3-Deoxy-D-manno-octulosonate 8-phosphate => 3-Deoxy-D-manno-octulosonate. 3-Deoxy-D-manno-octulosonate 8-phosphate + H2O <=> 3-Deoxy-D-manno-octulosonate + Orthophosphate (R03350, EC 3.1.3.45). Catalysed by 3-deoxy-D-manno-octulosonate 8-phosphate phosphatase (KDO 8-P phosphatase): AB3X07_07530.
Step 4: 3-Deoxy-D-manno-octulosonate => CMP-3-deoxy-D-manno-octulosonate. CTP + 3-Deoxy-D-manno-octulosonate <=> Diphosphate + CMP-3-deoxy-D-manno-octulosonate (R03351, EC 2.7.7.38). Catalysed by 3-deoxy-manno-octulosonate cytidylyltransferase (CMP-KDO synthetase): kdsB (AB3X07_13115).

[dTDP-L-Rha biosynthesis, Glc-1P => dTDP-L-Rha (module M00793, complete in this genome)]
Step 1: D-Glucose 1-phosphate => dTDP-glucose. dTTP + D-Glucose 1-phosphate <=> Diphosphate + dTDP-glucose (R02328, EC 2.7.7.24). Catalysed by glucose-1-phosphate thymidylyltransferase: rfbA (AB3X07_19290).
Step 2: dTDP-glucose => dTDP-4-oxo-6-deoxy-D-glucose. dTDP-glucose <=> dTDP-4-oxo-6-deoxy-D-glucose + H2O (R06513, EC 4.2.1.46). Catalysed by dTDP-glucose 4,6-dehydratase: rfbB (AB3X07_19295).
Step 3: dTDP-4-oxo-6-deoxy-D-glucose <=> dTDP-4-dehydro-beta-L-rhamnose (R06514, EC 5.1.3.13). Catalysed by dTDP-4-dehydrorhamnose 3,5-epimerase: rfbC (AB3X07_19285).
Step 4: dTDP-4-dehydro-beta-L-rhamnose => dTDP-L-rhamnose. dTDP-L-rhamnose + NADP+ <=> dTDP-4-dehydro-beta-L-rhamnose + NADPH + H+ (R02777, EC 1.1.1.133). Catalysed by dTDP-4-dehydrorhamnose reductase: rfbD (AB3X07_19280).

[UDP-MurNAc biosynthesis, anhMurNAc => UDP-MurNAc (module M00996, complete in this genome)]
Step 1: 1,6-Anhydro-N-acetyl-beta-muramate => N-Acetylmuramic acid 6-phosphate. ATP + 1,6-Anhydro-N-acetyl-beta-muramate + H2O <=> ADP + N-Acetylmuramic acid 6-phosphate (R12755, EC 2.7.1.170). Catalysed by anhydro-N-acetylmuramic acid kinase: AB3X07_02705.
Step 2: N-Acetylmuramic acid 6-phosphate => N-Acetylmuramate. N-Acetylmuramic acid 6-phosphate + H2O <=> N-Acetylmuramate + Orthophosphate (R11785, EC 3.1.3.105). Catalysed by N-acetyl-D-muramate 6-phosphate phosphatase: AB3X07_13590.
Step 3: N-Acetylmuramate => N-Acetylmuramic acid alpha-1-phosphate. N-Acetylmuramate + ATP <=> N-Acetylmuramic acid alpha-1-phosphate + ADP (R11024, EC 2.7.1.221). Catalysed by N-acetylmuramate 1-kinase: AB3X07_07605.
Step 4: N-Acetylmuramic acid alpha-1-phosphate => UDP-N-acetylmuramate. N-Acetylmuramic acid alpha-1-phosphate + UTP <=> UDP-N-acetylmuramate + Diphosphate (R11025, EC 2.7.7.99). Catalysed by N-acetyl-alpha-D-muramate 1-phosphate uridylyltransferase: murU (AB3X07_07600).

[UDP-Glc biosynthesis, Glc => UDP-Glc (module M00549, complete in this genome)]
Step 1: alpha-D-Glucose => alpha-D-Glucose 6-phosphate. ATP + alpha-D-Glucose <=> ADP + alpha-D-Glucose 6-phosphate (R01786, EC 2.7.1.2). Catalysed by glucokinase: AB3X07_06965, glk (AB3X07_13225).
Step 2: alpha-D-Glucose 6-phosphate => D-Glucose 1-phosphate. D-Glucose 1-phosphate <=> alpha-D-Glucose 6-phosphate (R00959, EC 5.4.2.2). Catalysed by phosphomannomutase / phosphoglucomutase: AB3X07_02675, AB3X07_19270.
Step 3: D-Glucose 1-phosphate => UDP-glucose. UTP + D-Glucose 1-phosphate <=> Diphosphate + UDP-glucose (R00289, EC 2.7.7.9). Catalysed by UTP--glucose-1-phosphate uridylyltransferase: galU (AB3X07_10065).

[GDP-Man biosynthesis, Fru-6P => GDP-Man (module M01000, complete in this genome)]
Step 1: D-Fructose 6-phosphate <=> D-Mannose 6-phosphate. D-Mannose 6-phosphate <=> D-Fructose 6-phosphate (R00772, EC 5.3.1.8). Catalysed by mannose-1-phosphate guanylyltransferase / mannose-6-phosphate isomerase: AB3X07_19275.
Step 2: D-Mannose 6-phosphate <=> D-Mannose 1-phosphate (R01818, EC 5.4.2.8). Catalysed by phosphomannomutase / phosphoglucomutase: AB3X07_02675, AB3X07_19270.
Step 3: D-Mannose 1-phosphate => GDP-mannose. GTP + D-Mannose 1-phosphate <=> Diphosphate + GDP-mannose (R00885, EC 2.7.7.13). Catalysed by mannose-1-phosphate guanylyltransferase / mannose-6-phosphate isomerase: AB3X07_19275.

[UDP-GlcA/GalA biosynthesis, UDP-Glc => UDP-GlcA => UDP-GalA (module M00999, complete in this genome)]
Step 1: UDP-glucose => UDP-glucuronate. UDP-glucose + H2O + 2 NAD+ <=> UDP-glucuronate + 2 NADH + 2 H+ (R00286, EC 1.1.1.22). Catalysed by UDPglucose 6-dehydrogenase: AB3X07_09505.
Step 2: UDP-glucuronate <=> UDP-D-galacturonate (R01385, EC 5.1.3.6). Catalysed by UDP-glucuronate 4-epimerase: AB3X07_22325.

[UDP-GalNAcA biosynthesis, UDP-GlcNAc => UDP-GalNAcA (module M01036, partly present)]
Step 1: UDP-N-acetyl-alpha-D-glucosamine => UDP-N-acetyl-2-amino-2-deoxy-D-glucuronate. UDP-N-acetyl-alpha-D-glucosamine + 2 NAD+ + H2O <=> UDP-N-acetyl-2-amino-2-deoxy-D-glucuronate + 2 NADH + 2 H+ (R00421, EC 1.1.1.136). Catalysed by UDP-N-acetyl-D-glucosamine/UDP-N-acetyl-D-galactosamine dehydrogenase: AB3X07_12825.
Step 2: UDP-N-acetyl-2-amino-2-deoxy-D-glucuronate <=> UDP-N-acetyl-D-galactosaminuronic acid. Reaction R08706.
Step 3: From the substrate of step 1: UDP-N-acetyl-alpha-D-glucosamine <=> UDP-N-acetyl-D-galactosamine. Reaction R00418.
Step 4: UDP-N-acetyl-D-galactosamine => UDP-N-acetyl-D-galactosaminuronic acid. UDP-N-acetyl-D-galactosamine + 2 NAD+ + H2O <=> UDP-N-acetyl-D-galactosaminuronic acid + 2 NADH + 2 H+ (R06894, EC 1.1.1.-). Catalysed by UDP-N-acetyl-D-glucosamine/UDP-N-acetyl-D-galactosamine dehydrogenase: AB3X07_12825.

[Further reactions]
* UDP-N-acetyl-alpha-D-glucosamine <=> UDP-N-acetyl-D-mannosamine (R00420, EC 5.1.3.14). Catalysed by UDP-N-acetylglucosamine 2-epimerase (non-hydrolysing): wecB (AB3X07_18975).
* alpha-D-Glucose 6-phosphate <=> D-Fructose 6-phosphate (R13199, EC 5.3.1.9). Catalysed by glucose-6-phosphate isomerase: pgi (AB3X07_12355).
* N-Acetyl-D-glucosamine => N-Acetyl-alpha-D-glucosamine 1-phosphate. N-Acetyl-D-glucosamine + ATP <=> N-Acetyl-alpha-D-glucosamine 1-phosphate + ADP (R08968, EC 2.7.1.162, 2.7.1.-). Catalysed by N-acetylmuramate 1-kinase: AB3X07_07605.
* D-Fructose => D-Fructose 6-phosphate. ATP + D-Fructose <=> ADP + D-Fructose 6-phosphate (R00760, EC 2.7.1.4). Catalysed by fructokinase: AB3X07_21035.

[Modules complete in this genome]
* CMP-KDO biosynthesis, ribulose-5P => CMP-KDO (M00063)
* UDP-Glc biosynthesis, Glc => UDP-Glc (M00549)
* dTDP-L-Rha biosynthesis, Glc-1P => dTDP-L-Rha (M00793)
* UDP-GlcNAc biosynthesis, prokaryotes, Fru-6P => UDP-GlcNAc (M00909)
* UDP-MurNAc biosynthesis, Fru-6P => UDP-MurNAc (M00995)
* UDP-GlcA/GalA biosynthesis, UDP-Glc => UDP-GlcA => UDP-GalA (M00999)
* UDP-MurNAc biosynthesis, anhMurNAc => UDP-MurNAc (M00996)
* GDP-Man biosynthesis, Fru-6P => GDP-Man (M01000)
